Cell Envelope Biosynthesis in an organism or community that the file does not name
Subsystem of GCF_900478325.1 (allons42/eBiota), a genome-scale metabolic model of an organism or community that the file does not name. It holds 115 reactions and 28 genes.
The model file names no subsystems; reactions are grouped by the subsystem or pathway that their identifiers have in BiGG, VMH, KEGG or MetaCyc, so a group may be only a fragment of its pathway.

- Acetoacetyl-ACP + H+ + NADPH <=> (3R)-3-Hydroxyacyl-[acyl-carrier protein] + NADP+ in the cytosol. 3-oxoacyl-[acyl-carrier-protein] reductase (n-C4:0) (EC 1.1.1.100), encoded by WP_011271905.1.
- (3R)-3-Hydroxyacyl-[acyl-carrier protein] => But-2-enoyl-[acyl-carrier protein] + H2O in the cytosol. 3-hydroxyacyl-[acyl-carrier-protein] dehydratase (n-C4:0) (EC 4.2.1.58), encoded by WP_005650386.1 or WP_005685437.1.
- But-2-enoyl-[acyl-carrier protein] + H+ + NADH => Butyryl-ACP (n-C4:0ACP) + NAD+ in the cytosol. Enoyl-[acyl-carrier-protein] reductase (NADH) (n-C4:0) (EC 2.3.1.-), encoded by WP_005649928.1.
- Butyryl-ACP (n-C4:0ACP) + H+ + Malonyl-[acyl-carrier protein] => 3-Oxohexanoyl-[acyl-carrier protein] + Acyl carrier protein + CO2 in the cytosol. 3-oxoacyl-[acyl-carrier-protein] synthase (n-C6:0) (EC 2.3.1.86), encoded by WP_005655138.1.
- 3-Oxohexanoyl-[acyl-carrier protein] + H+ + NADPH <=> (R)-3-Hydroxyhexanoyl-[acyl-carrier protein] + NADP+ in the cytosol. 3-oxoacyl-[acyl-carrier-protein] reductase (n-C6:0) (EC 2.3.1.86), encoded by WP_011271905.1.
- (R)-3-Hydroxyhexanoyl-[acyl-carrier protein] => H2O + Trans-Hex-2-enoyl-[acyl-carrier protein] in the cytosol. 3-hydroxyacyl-[acyl-carrier-protein] dehydratase (n-C6:0) (EC 4.2.1.59), encoded by WP_005650386.1 or WP_005685437.1.
- H+ + NADH + Trans-Hex-2-enoyl-[acyl-carrier protein] => Hexanoyl-ACP (n-C6:0ACP) + NAD+ in the cytosol. Enoyl-[acyl-carrier-protein] reductase (NADH) (n-C6:0) (EC 2.3.1.-), encoded by WP_005649928.1.
- H+ + Hexanoyl-ACP (n-C6:0ACP) + Malonyl-[acyl-carrier protein] => 3-Oxooctanoyl-[acyl-carrier protein] + Acyl carrier protein + CO2 in the cytosol. 3-oxoacyl-[acyl-carrier-protein] synthase (n-C8:0) (EC 2.3.1.86), encoded by WP_005655138.1.
- 3-Oxooctanoyl-[acyl-carrier protein] + H+ + NADPH <=> (R)-3-Hydroxyoctanoyl-[acyl-carrier protein] + NADP+ in the cytosol. 3-oxoacyl-[acyl-carrier-protein] reductase (n-C8:0) (EC 2.3.1.86), encoded by WP_011271905.1.
- (R)-3-Hydroxyoctanoyl-[acyl-carrier protein] => H2O + Trans-Oct-2-enoyl-[acyl-carrier protein] in the cytosol. 3-hydroxyacyl-[acyl-carrier-protein] dehydratase (n-C8:0) (EC 4.2.1.59), encoded by WP_005650386.1 or WP_005685437.1.
- H+ + NADH + Trans-Oct-2-enoyl-[acyl-carrier protein] => NAD+ + Octanoyl-ACP (n-C8:0ACP) in the cytosol. Enoyl-[acyl-carrier-protein] reductase (NADH) (n-C8:0) (EC 2.3.1.-), encoded by WP_005649928.1.
- H+ + Malonyl-[acyl-carrier protein] + Octanoyl-ACP (n-C8:0ACP) => 3-Oxodecanoyl-[acyl-carrier protein] + Acyl carrier protein + CO2 in the cytosol. 3-oxoacyl-[acyl-carrier-protein] synthase (n-C10:0) (EC 2.3.1.86), encoded by WP_005655138.1.
- 3-Oxodecanoyl-[acyl-carrier protein] + H+ + NADPH <=> (R)-3-Hydroxydecanoyl-[acyl-carrier protein] + NADP+ in the cytosol. 3-oxoacyl-[acyl-carrier-protein] reductase (n-C10:0) (EC 2.3.1.86), encoded by WP_011271905.1.
- (R)-3-Hydroxydecanoyl-[acyl-carrier protein] => H2O + Trans-Dec-2-enoyl-[acyl-carrier protein] in the cytosol. 3-hydroxyacyl-[acyl-carrier-protein] dehydratase (n-C10:0) (EC 4.2.1.59), encoded by WP_005650386.1 or WP_005685437.1.
- H+ + NADH + Trans-Dec-2-enoyl-[acyl-carrier protein] => Decanoyl-ACP (n-C10:0ACP) + NAD+ in the cytosol. Enoyl-[acyl-carrier-protein] reductase (NADH) (n-C10:0) (EC 2.3.1.-), encoded by WP_005649928.1.
- Decanoyl-ACP (n-C10:0ACP) + H+ + Malonyl-[acyl-carrier protein] => 3-Oxododecanoyl-[acyl-carrier protein] + Acyl carrier protein + CO2 in the cytosol. 3-oxoacyl-[acyl-carrier-protein] synthase (n-C12:0) (EC 2.3.1.86), encoded by WP_005655138.1.
- 3-Oxododecanoyl-[acyl-carrier protein] + H+ + NADPH <=> (R)-3-Hydroxydodecanoyl-[acyl-carrier protein] + NADP+ in the cytosol. 3-oxoacyl-[acyl-carrier-protein] reductase (n-C12:0) (EC 2.3.1.86), encoded by WP_011271905.1.
- (R)-3-Hydroxydodecanoyl-[acyl-carrier protein] => H2O + Trans-Dodec-2-enoyl-[acyl-carrier protein] in the cytosol. 3-hydroxyacyl-[acyl-carrier-protein] dehydratase (n-C12:0) (EC 4.2.1.59), encoded by WP_005650386.1 or WP_005685437.1.
- H+ + NADH + Trans-Dodec-2-enoyl-[acyl-carrier protein] => Dodecanoyl-ACP (n-C12:0ACP) + NAD+ in the cytosol. Enoyl-[acyl-carrier-protein] reductase (NADH) (n-C12:0) (EC 2.3.1.-), encoded by WP_005649928.1.
- Dodecanoyl-ACP (n-C12:0ACP) + H+ + Malonyl-[acyl-carrier protein] => 3-Oxotetradecanoyl-[acyl-carrier protein] + Acyl carrier protein + CO2 in the cytosol. 3-oxoacyl-[acyl-carrier-protein] synthase (n-C14:0) (EC 2.3.1.86), encoded by WP_005655138.1.
- 3-Oxotetradecanoyl-[acyl-carrier protein] + H+ + NADPH <=> (R)-3-Hydroxytetradecanoyl-[acyl-carrier protein] + NADP+ in the cytosol. 3-oxoacyl-[acyl-carrier-protein] reductase (n-C14:0) (EC 2.3.1.86), encoded by WP_011271905.1.
- (R)-3-Hydroxytetradecanoyl-[acyl-carrier protein] => H2O + Trans-Tetradec-2-enoyl-[acyl-carrier protein] in the cytosol. 3-hydroxyacyl-[acyl-carrier-protein] dehydratase (n-C14:0) (EC 4.2.1.59), encoded by WP_005650386.1 or WP_005685437.1.
- H+ + NADH + Trans-Tetradec-2-enoyl-[acyl-carrier protein] => Myristoyl-ACP (n-C14:0ACP) + NAD+ in the cytosol. Enoyl-[acyl-carrier-protein] reductase (NADH) (n-C14:0) (EC 2.3.1.-), encoded by WP_005649928.1.
- H+ + Malonyl-[acyl-carrier protein] + Myristoyl-ACP (n-C14:0ACP) => 3-Oxohexadecanoyl-[acyl-carrier protein] + Acyl carrier protein + CO2 in the cytosol. 3-oxoacyl-[acyl-carrier-protein] synthase (n-C16:0) (EC 2.3.1.86), encoded by WP_005655138.1.
- 3-Oxohexadecanoyl-[acyl-carrier protein] + H+ + NADPH <=> R-3-hydroxypalmitoyl-[acyl-carrier protein] + NADP+ in the cytosol. 3-oxoacyl-[acyl-carrier-protein] reductase (n-C16:0) (EC 2.3.1.86), encoded by WP_011271905.1.
- R-3-hydroxypalmitoyl-[acyl-carrier protein] => H2O + Trans-Hexadec-2-enoyl-[acyl-carrier protein] in the cytosol. 3-hydroxyacyl-[acyl-carrier-protein] dehydratase (n-C16:0) (EC 4.2.1.59), encoded by WP_005650386.1 or WP_005685437.1.
- H+ + NADH + Trans-Hexadec-2-enoyl-[acyl-carrier protein] => NAD+ + Palmitoyl-ACP (n-C16:0ACP) in the cytosol. Enoyl-[acyl-carrier-protein] reductase (NADH) (n-C16:0) (EC 1.3.1.9), encoded by WP_005649928.1.
- H+ + Malonyl-[acyl-carrier protein] + Palmitoyl-ACP (n-C16:0ACP) => 3-Oxooctadecanoyl-[acyl-carrier protein] + Acyl carrier protein + CO2 in the cytosol. 3-oxoacyl-[acyl-carrier-protein] synthase (n-C18:0) (EC 2.3.1.41), encoded by WP_005655138.1.
- 3-Oxooctadecanoyl-[acyl-carrier protein] + H+ + NADPH <=> (R)-3-Hydroxyoctadecanoyl-[acyl-carrier protein] + NADP+ in the cytosol. 3-oxoacyl-[acyl-carrier-protein] reductase (n-C18:0) (EC 1.1.1.100), encoded by WP_011271905.1.
- (R)-3-Hydroxyoctadecanoyl-[acyl-carrier protein] => H2O + Trans-octadec-2-enoyl-[acyl-carrier protein] in the cytosol. 3-hydroxyacyl-[acyl-carrier-protein] dehydratase (n-C18:0) (EC 4.2.1.61), encoded by WP_005650386.1 or WP_005685437.1.
- H+ + NADH + Trans-octadec-2-enoyl-[acyl-carrier protein] => NAD+ + Octadecanoyl-ACP (n-C18:0ACP) in the cytosol. Enoyl-[acyl-carrier-protein] reductase (NADH) (n-C18:0) (EC 1.3.1.9), encoded by WP_005649928.1.
- H+ + NADPH + Trans-octadec-2-enoyl-[acyl-carrier protein] => NADP+ + Octadecanoyl-ACP (n-C18:0ACP) in the cytosol. Enoyl-[acyl-carrier-protein] reductase (NADPH) (n-C18:0) (EC 1.3.1.10), encoded by WP_005649928.1.
- Acyl carrier protein + ATP + Tetradecanoate (n-C14:0) => AMP + Myristoyl-ACP (n-C14:0ACP) + Diphosphate in the cytosol. Acyl-[acyl-carrier-protein] synthetase (n-C14:0) (EC 6.2.1.20), encoded by WP_005544465.1.
- Acyl carrier protein + ATP + Tetradecenoate (n-C14:1) => AMP + Diphosphate + Cis-tetradec-7-enoyl-[acyl-carrier protein] (n-C14:1) in the cytosol. Acyl-[acyl-carrier-protein] synthetase  (n-C14:1) (EC 6.2.1.20), encoded by WP_005544465.1.
- H+ + Malonyl-[acyl-carrier protein] + Cis-tetradec-7-enoyl-[acyl-carrier protein] (n-C14:1) => 3-oxo-cis-palm-9-eoyl-[acyl-carrier protein] + Acyl carrier protein + CO2 in the cytosol. 3-oxoacyl-[acyl-carrier-protein] synthase (n-C16:1) (EC 2.3.1.41), encoded by WP_005655138.1.
- 3-oxo-cis-palm-9-eoyl-[acyl-carrier protein] + H+ + NADPH => (R)-3-hydroxy-cis-palm-9-eoyl-[acyl-carrier protein] + NADP+ in the cytosol. 3-oxoacyl-[acyl-carrier-protein] reductase (n-C16:1) (EC 1.1.1.100), encoded by WP_011271905.1.
- (R)-3-hydroxy-cis-palm-9-eoyl-[acyl-carrier protein] => H2O + Trans-3-cis-9-palmitoleoyl-[acyl-carrier protein] in the cytosol. 3-hydroxyacyl-[acyl-carrier-protein] dehydratase (n-C16:1) (EC 4.2.1.61), encoded by WP_005650386.1 or WP_005685437.1.
- H+ + NADH + Trans-3-cis-9-palmitoleoyl-[acyl-carrier protein] => Cis-hexadec-9-enoyl-[acyl-carrier protein] (n-C16:1) + NAD+ in the cytosol. Enoyl-[acyl-carrier-protein] reductase (NADH) (n-C16:1) (EC 1.3.1.9), encoded by WP_005649928.1.
- H+ + Cis-hexadec-9-enoyl-[acyl-carrier protein] (n-C16:1) + Malonyl-[acyl-carrier protein] => 3-oxo-cis-vacc-11-enoyl-[acyl-carrier protein] + Acyl carrier protein + CO2 in the cytosol. 3-oxoacyl-[acyl-carrier-protein] synthase (n-C18:1) (EC 2.3.1.179), encoded by WP_005655138.1.
- 3-oxo-cis-vacc-11-enoyl-[acyl-carrier protein] + H+ + NADPH => (R)-3-hydroxy-cis-vacc-11-enoyl-[acyl-carrier protein] + NADP+ in the cytosol. 3-oxoacyl-[acyl-carrier-protein] reductase (n-C18:1) (EC 1.1.1.100), encoded by WP_011271905.1.
- (R)-3-hydroxy-cis-vacc-11-enoyl-[acyl-carrier protein] => H2O + Trans-3-cis-11-vacceoyl-[acyl-carrier protein] in the cytosol. 3-hydroxyacyl-[acyl-carrier-protein] dehydratase (n-C18:1) (EC 4.2.1.61), encoded by WP_005650386.1 or WP_005685437.1.
- H+ + NADH + Trans-3-cis-11-vacceoyl-[acyl-carrier protein] => NAD+ + Cis-octadec-11-enoyl-[acyl-carrier protein] (n-C18:1) in the cytosol. Enoyl-[acyl-carrier-protein] reductase (NADH) (n-C18:1) (EC 1.3.1.9), encoded by WP_005649928.1.
- H+ + NADPH + Trans-3-cis-11-vacceoyl-[acyl-carrier protein] => NADP+ + Cis-octadec-11-enoyl-[acyl-carrier protein] (n-C18:1) in the cytosol. Enoyl-[acyl-carrier-protein] reductase (NADPH) (n-C18:1) (EC 1.3.1.10), encoded by WP_005649928.1.
- Acyl carrier protein + ATP + Hexadecanoate (n-C16:0) => AMP + Palmitoyl-ACP (n-C16:0ACP) + Diphosphate in the cytosol. Acyl-[acyl-carrier-protein] synthetase  (n-C16:0) (EC 6.2.1.20), encoded by WP_005544465.1.
- Acyl carrier protein + ATP + Hexadecenoate (n-C16:1) => AMP + Cis-hexadec-9-enoyl-[acyl-carrier protein] (n-C16:1) + Diphosphate in the cytosol. Acyl-[acyl-carrier-protein] synthetase  (n-C16:1), encoded by WP_005544465.1.
- Acyl carrier protein + ATP + Octadecenoate (n-C18:1) => AMP + Cis-octadec-11-enoyl-[acyl-carrier protein] (n-C18:1) + Diphosphate in the cytosol. Acyl-[acyl-carrier-protein] synthetase  (n-C18:1), encoded by WP_005544465.1.
- Acyl carrier protein + ATP + Octadecanoate (n-C18:0) => AMP + Octadecanoyl-ACP (n-C18:0ACP) + Diphosphate in the cytosol. Acyl-[acyl-carrier-protein] synthetase  (n-C18:0) (EC 6.2.1.20), encoded by WP_005544465.1.
- Acyl carrier protein + ATP + Dodecanoate (n-C12:0) => AMP + Dodecanoyl-ACP (n-C12:0ACP) + Diphosphate in the cytosol. Acyl-[acyl-carrier-protein] synthetase  (n-C12:0) (EC 6.2.1.), encoded by WP_005544465.1.
- Acyl carrier protein + ATP + Decanoate (n-C10:0) => AMP + Decanoyl-ACP (n-C10:0ACP) + Diphosphate in the cytosol. Acyl-[acyl-carrier-protein] synthetase  (n-C10:0) (EC 6.2.1.20), encoded by WP_005544465.1.
- Acyl carrier protein + ATP + Octanoate (n-C8:0) => AMP + Octanoyl-ACP (n-C8:0ACP) + Diphosphate in the cytosol. Acyl-[acyl-carrier-protein] synthetase  (n-C8:0) (EC 6.2.1.), encoded by WP_005544465.1.
- H+ + NADPH + Trans-3-cis-9-palmitoleoyl-[acyl-carrier protein] => Cis-hexadec-9-enoyl-[acyl-carrier protein] (n-C16:1) + NADP+ in the cytosol. Enoyl-[acyl-carrier-protein] reductase (NADPH) (n-C16:1) (EC 1.3.1.10), encoded by WP_005649928.1.
- H+ + NADPH + Trans-Hexadec-2-enoyl-[acyl-carrier protein] => NADP+ + Palmitoyl-ACP (n-C16:0ACP) in the cytosol. Enoyl-[acyl-carrier-protein] reductase (NADPH) (n-C16:0) (EC 1.3.1.10), encoded by WP_005649928.1.
- H+ + NADPH + Trans-Tetradec-2-enoyl-[acyl-carrier protein] => Myristoyl-ACP (n-C14:0ACP) + NADP+ in the cytosol. Enoyl-[acyl-carrier-protein] reductase (NADPH) (n-C14:0) (EC 2.3.1.86), encoded by WP_005649928.1.
- H+ + NADPH + Trans-Dodec-2-enoyl-[acyl-carrier protein] => Dodecanoyl-ACP (n-C12:0ACP) + NADP+ in the cytosol. Enoyl-[acyl-carrier-protein] reductase (NADPH) (n-C12:0) (EC 2.3.1.86), encoded by WP_005649928.1.
- H+ + NADPH + Trans-Dec-2-enoyl-[acyl-carrier protein] => Decanoyl-ACP (n-C10:0ACP) + NADP+ in the cytosol. Enoyl-[acyl-carrier-protein] reductase (NADPH) (n-C10:0) (EC 2.3.1.86), encoded by WP_005649928.1.
- Trans-Dec-2-enoyl-[acyl-carrier protein] <=> Cis-dec-3-enoyl-[acyl-carrier protein] (n-C10:1) in the cytosol. Trans-2-decenoyl-ACP isomerase, encoded by WP_005650386.1.
- Cis-dec-3-enoyl-[acyl-carrier protein] (n-C10:1) + H+ + Malonyl-[acyl-carrier protein] => 3-oxo-cis-dodec-5-enoyl-[acyl-carrier protein] + Acyl carrier protein + CO2 in the cytosol. 3-oxoacyl-[acyl-carrier-protein] synthase (n-C12:1) (EC 2.3.1.41), encoded by WP_005655138.1.
- 3-oxo-cis-dodec-5-enoyl-[acyl-carrier protein] + H+ + NADPH => (R)-3-hydroxy-cis-dodec-5-enoyl-[acyl-carrier protein] + NADP+ in the cytosol. 3-oxoacyl-[acyl-carrier-protein] reductase (n-C12:1) (EC 1.1.1.100), encoded by WP_011271905.1.
- (R)-3-hydroxy-cis-dodec-5-enoyl-[acyl-carrier protein] => H2O + Trans-3-cis-5-dodecenoyl-[acyl-carrier protein] in the cytosol. 3-hydroxyacyl-[acyl-carrier-protein] dehydratase (n-C12:1) (EC 4.2.1.61), encoded by WP_005650386.1 or WP_005685437.1.
- H+ + NADH + Trans-3-cis-5-dodecenoyl-[acyl-carrier protein] => Cis-dodec-5-enoyl-[acyl-carrier protein] (n-C12:1) + NAD+ in the cytosol. Enoyl-[acyl-carrier-protein] reductase (NADH) (n-C12:1) (EC 1.3.1.9), encoded by WP_005649928.1.
- Cis-dodec-5-enoyl-[acyl-carrier protein] (n-C12:1) + H+ + Malonyl-[acyl-carrier protein] => 3-oxo-cis-myristol-7-eoyl-[acyl-carrier protein] + Acyl carrier protein + CO2 in the cytosol. 3-oxoacyl-[acyl-carrier-protein] synthase (n-C14:1) (EC 2.3.1.41), encoded by WP_005655138.1.
- 3-oxo-cis-myristol-7-eoyl-[acyl-carrier protein] + H+ + NADPH => (R)-3-hydroxy-cis-myristol-7-eoyl-[acyl-carrier protein] + NADP+ in the cytosol. 3-oxoacyl-[acyl-carrier-protein] reductase (n-C14:1) (EC 1.1.1.100), encoded by WP_011271905.1.
- (R)-3-hydroxy-cis-myristol-7-eoyl-[acyl-carrier protein] => H2O + Trans-3-cis-7-myristoleoyl-[acyl-carrier protein] in the cytosol. 3-hydroxyacyl-[acyl-carrier-protein] dehydratase (n-C14:1) (EC 4.2.1.61), encoded by WP_005650386.1 or WP_005685437.1.
- H+ + NADH + Trans-3-cis-7-myristoleoyl-[acyl-carrier protein] => NAD+ + Cis-tetradec-7-enoyl-[acyl-carrier protein] (n-C14:1) in the cytosol. Enoyl-[acyl-carrier-protein] reductase (NADH) (n-C14:1) (EC 1.3.1.9), encoded by WP_005649928.1.
- H+ + NADPH + Trans-3-cis-7-myristoleoyl-[acyl-carrier protein] => NADP+ + Cis-tetradec-7-enoyl-[acyl-carrier protein] (n-C14:1) in the cytosol. Enoyl-[acyl-carrier-protein] reductase (NADPH) (n-C14:1) (EC 1.3.1.10), encoded by WP_005649928.1.
- H+ + NADPH + Trans-3-cis-5-dodecenoyl-[acyl-carrier protein] => Cis-dodec-5-enoyl-[acyl-carrier protein] (n-C12:1) + NADP+ in the cytosol. Enoyl-[acyl-carrier-protein] reductase (NADPH) (n-C12:1) (EC 1.3.1.10), encoded by WP_005649928.1.
- H+ + NADPH + Trans-Oct-2-enoyl-[acyl-carrier protein] => NADP+ + Octanoyl-ACP (n-C8:0ACP) in the cytosol. Enoyl-[acyl-carrier-protein] reductase (NADPH) (n-C8:0) (EC 2.3.1.86), encoded by WP_005649928.1.
- H+ + NADPH + Trans-Hex-2-enoyl-[acyl-carrier protein] => Hexanoyl-ACP (n-C6:0ACP) + NADP+ in the cytosol. Enoyl-[acyl-carrier-protein] reductase (NADPH) (n-C6:0) (EC 2.3.1.86), encoded by WP_005649928.1.
- But-2-enoyl-[acyl-carrier protein] + H+ + NADPH => Butyryl-ACP (n-C4:0ACP) + NADP+ in the cytosol. Enoyl-[acyl-carrier-protein] reductase (NADPH) (n-C4:0) (EC 2.3.1.86), encoded by WP_005649928.1.
- 2 D-Alanine + ATP <=> ADP + D-Alanyl-D-alanine + H+ + Phosphate in the cytosol. D-alanine-D-alanine ligase (reversible) (EC 6.3.2.4), encoded by WP_005651831.1.
- D-Alanyl-D-alanine + ATP + UDP-N-acetylmuramoyl-L-alanyl-D-gamma-glutamyl-meso-2,6-diaminopimelate => ADP + H+ + Phosphate + UDP-N-acetylmuramoyl-L-alanyl-D-glutamyl-meso-2,6-diaminopimeloyl-D-alanyl-D-alanine in the cytosol. UDP-N-acetylmuramoyl-L-alanyl-D-glutamyl-meso-2,6-diaminopimeloyl-D-alanyl-D-alanine synthetase (EC 6.3.2.10), encoded by WP_005686434.1.
- Undecaprenyl phosphate + UDP-N-acetylmuramoyl-L-alanyl-D-glutamyl-meso-2,6-diaminopimeloyl-D-alanyl-D-alanine => Undecaprenyl-diphospho-N-acetylmuramoyl-L-alanyl-D-glutamyl-meso-2,6-diaminopimeloyl-D-alanyl-D-alanine + UMP in the cytosol. Phospho-N-acetylmuramoyl-pentapeptide-transferase (meso-2,6-diaminopimelate) (EC 2.7.8.13), encoded by WP_005690686.1.
- UDP-N-acetyl-D-glucosamine + Undecaprenyl-diphospho-N-acetylmuramoyl-L-alanyl-D-glutamyl-meso-2,6-diaminopimeloyl-D-alanyl-D-alanine => H+ + Undecaprenyl-diphospho-N-acetylmuramoyl-(N-acetylglucosamine)-L-ala-D-glu-meso-2,6-diaminopimeloyl-D-ala-D-ala + UDP in the cytosol. UDP-N-acetylglucosamine-N-acetylmuramyl-(pentapeptide)pyrophosphoryl-undecaprenol N-acetylglucosamine transferase (EC 2.4.1.227), encoded by WP_005690682.1.
- Ethanolamine => Acetaldehyde + Ammonium in the cytosol. Ethanolamine ammonia-lyase (EC 4.3.1.7), no gene assigned.
- ATP [cytosol] + CoA [cytosol] + Decanoate (n-C10:0) [periplasm] + H+ [periplasm] => AMP [cytosol] + Decanoyl-CoA (n-C10:0CoA) [cytosol] + H+ [cytosol] + Diphosphate [cytosol]. Fatty-acid-CoA ligase (decanoate transport via vectoral Co-A coupling), encoded by WP_105905470.1.
- Decanoyl-CoA (n-C10:0CoA) + H2O => CoA + Decanoate (n-C10:0) + H+ in the cytosol. Fatty-acid-CoA thioesterase (decanoate) (EC 3.1.2.2), encoded by WP_011271817.1.
- ATP [cytosol] + CoA [cytosol] + Dodecanoate (n-C12:0) [periplasm] + H+ [periplasm] => AMP [cytosol] + Dodecanoyl-CoA (n-C12:0CoA) [cytosol] + H+ [cytosol] + Diphosphate [cytosol]. Fatty-acid-CoA ligase (dodecanoate transport via vectoral Co-A coupling), encoded by WP_105905470.1.
- Dodecanoyl-CoA (n-C12:0CoA) + H2O => CoA + Dodecanoate (n-C12:0) + H+ in the cytosol. Fatty-acid-CoA thioesterase (dodecanoate) (EC 3.1.2.2), encoded by WP_011271817.1.
- ATP [cytosol] + CoA [cytosol] + H+ [periplasm] + Tetradecanoate (n-C14:0) [periplasm] => AMP [cytosol] + H+ [cytosol] + Diphosphate [cytosol] + Tetradecanoyl-CoA (n-C14:0CoA) [cytosol]. Fatty-acid-CoA ligase (tetradecanoate transport via vectoral Co-A coupling), encoded by WP_105905470.1.
- H2O + Tetradecanoyl-CoA (n-C14:0CoA) => CoA + H+ + Tetradecanoate (n-C14:0) in the cytosol. Fatty-acid-CoA thioesterase (tetradecanoate) (EC 3.1.2.2), encoded by WP_005652441.1 or WP_011271817.1.
- ATP [cytosol] + CoA [cytosol] + H+ [periplasm] + Tetradecenoate (n-C14:1) [periplasm] => AMP [cytosol] + H+ [cytosol] + Diphosphate [cytosol] + Tetradecenoyl-CoA (n-C14:1CoA) [cytosol]. Fatty-acid-CoA ligase (tetradecenoate transport via vectoral Co-A coupling), encoded by WP_105905470.1.
- H2O + Tetradecenoyl-CoA (n-C14:1CoA) => CoA + H+ + Tetradecenoate (n-C14:1) in the cytosol. Fatty-acid-CoA thioesterase (tetradecenoate), encoded by WP_011271817.1.
- ATP [cytosol] + CoA [cytosol] + H+ [periplasm] + Hexadecanoate (n-C16:0) [periplasm] => AMP [cytosol] + H+ [cytosol] + Palmitoyl-CoA (n-C16:0CoA) [cytosol] + Diphosphate [cytosol]. Fatty-acid-CoA ligase (hexadecanoate transport via vectoral Co-A coupling), encoded by WP_105905470.1.
- H2O + Palmitoyl-CoA (n-C16:0CoA) => CoA + H+ + Hexadecanoate (n-C16:0) in the cytosol. Fatty-acid-CoA thioesterase (hexadecanoate) (EC 3.1.2.22), encoded by WP_005652441.1 or WP_011271817.1.
- ATP [cytosol] + CoA [cytosol] + H+ [periplasm] + Hexadecenoate (n-C16:1) [periplasm] => AMP [cytosol] + H+ [cytosol] + Hexadecenoyl-CoA (n-C16:1CoA) [cytosol] + Diphosphate [cytosol]. Fatty-acid-CoA ligase (hexadecenoate transport via vectoral Co-A coupling), encoded by WP_105905470.1.
- H2O + Hexadecenoyl-CoA (n-C16:1CoA) => CoA + H+ + Hexadecenoate (n-C16:1) in the cytosol. Fatty-acid-CoA thioesterase (hexadecenoate), encoded by WP_005652441.1 or WP_011271817.1.
- ATP [cytosol] + CoA [cytosol] + H+ [periplasm] + Octadecanoate (n-C18:0) [periplasm] => AMP [cytosol] + H+ [cytosol] + Diphosphate [cytosol] + Stearoyl-CoA (n-C18:0CoA) [cytosol]. Fatty-acid-CoA ligase (octadecanoate transport via vectoral Co-A coupling), encoded by WP_105905470.1.
- H2O + Stearoyl-CoA (n-C18:0CoA) => CoA + H+ + Octadecanoate (n-C18:0) in the cytosol. Fatty-acid-CoA thioesterase (octadecanoate) (EC 3.1.2.2), encoded by WP_011271817.1.
- ATP [cytosol] + CoA [cytosol] + H+ [periplasm] + Octadecenoate (n-C18:1) [periplasm] => AMP [cytosol] + H+ [cytosol] + Octadecenoyl-CoA (n-C18:1CoA) [cytosol] + Diphosphate [cytosol]. Fatty-acid-CoA ligase (octadecenoate transport via vectoral Co-A coupling), encoded by WP_105905470.1.
- H2O + Octadecenoyl-CoA (n-C18:1CoA) => CoA + H+ + Octadecenoate (n-C18:1) in the cytosol. Fatty-acid-CoA thioesterase (octadecenoate), encoded by WP_011271817.1.
- ATP [cytosol] + CoA [cytosol] + H+ [periplasm] + Hexanoate (n-C6:0) [periplasm] => AMP [cytosol] + H+ [cytosol] + Hexanoyl-CoA (n-C6:0CoA) [cytosol] + Diphosphate [cytosol]. Fatty-acid-CoA ligase (hexanoate transport via vectoral Co-A coupling), encoded by WP_105905470.1.
- H2O + Hexanoyl-CoA (n-C6:0CoA) => CoA + H+ + Hexanoate (n-C6:0) in the cytosol. Fatty-acid-CoA thioesterase (hexanoate), encoded by WP_011271817.1.
- ATP [cytosol] + CoA [cytosol] + H+ [periplasm] + Octanoate (n-C8:0) [periplasm] => AMP [cytosol] + H+ [cytosol] + Octanoyl-CoA (n-C8:0CoA) [cytosol] + Diphosphate [cytosol]. Fatty-acid-CoA ligase (octanoate transport via vectoral Co-A coupling), encoded by WP_105905470.1.
- H2O + Octanoyl-CoA (n-C8:0CoA) => CoA + H+ + Octanoate (n-C8:0) in the cytosol. Fatty-acid-CoA thioesterase (octanoate), encoded by WP_011271817.1.
- Acetyl-CoA + D-Glucosamine 1-phosphate => N-Acetyl-D-glucosamine 1-phosphate + CoA + H+ in the cytosol. Glucosamine-1-phosphate N-acetyltransferase (EC 2.3.1.157), encoded by WP_042593988.1 or WP_105905332.1.
- N-Acetyl-D-glucosamine 1-phosphate + H+ + UTP => Diphosphate + UDP-N-acetyl-D-glucosamine in the cytosol. UDP-N-acetylglucosamine diphosphorylase (EC 2.7.7.23), encoded by WP_042593988.1 or WP_105905332.1.
- Phosphoenolpyruvate + UDP-N-acetyl-D-glucosamine => Phosphate + UDP-N-acetyl-3-O-(1-carboxyvinyl)-D-glucosamine in the cytosol. UDP-N-acetylglucosamine 1-carboxyvinyltransferase (EC 2.5.1.7), encoded by WP_014550937.1.
- H+ + NADPH + UDP-N-acetyl-3-O-(1-carboxyvinyl)-D-glucosamine => NADP+ + UDP-N-acetylmuramate in the cytosol. UDP-N-acetylenolpyruvoylglucosamine reductase (EC 1.3.1.98), encoded by WP_105880117.1.
- L-Alanine + ATP + UDP-N-acetylmuramate => ADP + H+ + Phosphate + UDP-N-acetylmuramoyl-L-alanine in the cytosol. UDP-N-acetylmuramoyl-L-alanine synthetase (EC 6.3.2.8), encoded by WP_105905387.1.
- ATP + D-Glutamate + UDP-N-acetylmuramoyl-L-alanine => ADP + H+ + Phosphate + UDP-N-acetylmuramoyl-L-alanyl-D-glutamate in the cytosol. UDP-N-acetylmuramoyl-L-alanyl-D-glutamate synthetase (EC 6.3.2.9), encoded by WP_005690684.1.
- Meso-2,6-Diaminoheptanedioate + ATP + UDP-N-acetylmuramoyl-L-alanyl-D-glutamate => ADP + H+ + Phosphate + UDP-N-acetylmuramoyl-L-alanyl-D-gamma-glutamyl-meso-2,6-diaminopimelate in the cytosol. UDP-N-acetylmuramoyl-L-alanyl-D-glutamyl-meso-2,6-diaminopimelate synthetase (EC 6.3.2.13), encoded by WP_042593777.1.
- DTTP + D-Glucose 1-phosphate + H+ => DTDPglucose + Diphosphate in the cytosol. Glucose-1-phosphate thymidylyltransferase (EC 2.7.7.24), no gene assigned.
- DTDPglucose => DTDP-4-dehydro-6-deoxy-D-glucose + H2O in the cytosol. DTDPglucose 4,6-dehydratase (EC 4.2.1.46), encoded by WP_105905427.1.
- DTDP-4-dehydro-6-deoxy-D-glucose => DTDP-4-dehydro-6-deoxy-L-mannose in the cytosol. DTDP-4-dehydrorhamnose 3,5-epimerase (EC 5.1.3.13), no gene assigned.
- DTDP-4-dehydro-6-deoxy-L-mannose + H+ + NADPH => DTDP-L-rhamnose + NADP+ in the cytosol. DTDP-4-dehydrorhamnose reductase (EC 1.1.1.133), no gene assigned.
- D-Glucose 1-phosphate + H+ + UTP => Diphosphate + UDPglucose in the cytosol. UTP-glucose-1-phosphate uridylyltransferase (irreversible) (EC 2.7.7.9), encoded by WP_005652408.1.
- D-Fructose 6-phosphate + L-Glutamine => D-Glucosamine 6-phosphate + L-Glutamate in the cytosol. Glutamine-fructose-6-phosphate transaminase (EC 2.6.1.16), encoded by WP_005686891.1.
- D-Glucosamine 1-phosphate <=> D-Glucosamine 6-phosphate in the cytosol. Phosphoglucosamine mutase (EC 5.4.2.10), encoded by WP_042599530.1.
- D-Glutamate <=> L-Glutamate in the cytosol. Glutamate racemase (EC 5.1.1.3), encoded by WP_014550641.1.
- H2O + 1D-myo-Inositol 1-phosphate => Myo-Inositol + Phosphate in the cytosol. Myo-inositol 1-phosphatase (EC 3.1.3.25), encoded by WP_005664157.1.
- H2O + 0.02 Phosphatidylglycerol (Ecoli) => H+ + 0.36 Hexadecanoate (n-C16:0) + 0.07 Hexadecenoate (n-C16:1) + 0.5 Octadecenoate (n-C18:1) + 0.02 Tetradecanoate (n-C14:0) + 0.05 Tetradecenoate (n-C14:1) + 0.02 Acyl-glycerophosphoglycerol (E.coli) in the cytosol. Phospholipase A (phosphatidylglycerol), no gene assigned.
- H2O + 0.02 Acyl-glycerophosphoglycerol (E.coli) => Glycerophosphoglycerol + H+ + 0.36 Hexadecanoate (n-C16:0) + 0.07 Hexadecenoate (n-C16:1) + 0.5 Octadecenoate (n-C18:1) + 0.02 Tetradecanoate (n-C14:0) + 0.05 Tetradecenoate (n-C14:1) in the cytosol. Lysophospholipase L (acyl-glycerophosphoglycerol), encoded by WP_042593991.1.
- H2O + 0.02 Phosphatidylethanolamine (ecoli) => H+ + 0.36 Hexadecanoate (n-C16:0) + 0.07 Hexadecenoate (n-C16:1) + 0.5 Octadecenoate (n-C18:1) + 0.02 Tetradecanoate (n-C14:0) + 0.05 Tetradecenoate (n-C14:1) + 0.02 Acyl-glycerophosphoethanolamine (E.coli) in the cytosol. Phosphlipase A (phosphatidylethanolamine), no gene assigned.
- H2O + 0.02 Acyl-glycerophosphoethanolamine (E.coli) => Sn-Glycero-3-phosphoethanolamine + H+ + 0.36 Hexadecanoate (n-C16:0) + 0.07 Hexadecenoate (n-C16:1) + 0.5 Octadecenoate (n-C18:1) + 0.02 Tetradecanoate (n-C14:0) + 0.05 Tetradecenoate (n-C14:1) in the cytosol. Lysophospholipase L (acyl-glycerophosphoethanolamine), encoded by WP_042593991.1.
- H2O + Undecaprenyl diphosphate => H+ + Phosphate + Undecaprenyl phosphate in the cytosol. Undecaprenyl-diphosphatase, encoded by WP_011271925.1.